Organism: Homo sapiens
Category: Metabolic

## Description
A triglyceride (TG, triacylglycerol, TAG, or triacylglyceride) is an ester derived from glycerol and three fatty acids. Triglycerides are the main constituents of body fat in humans and other animals, as well as vegetable fat. They are also present in the blood to enable the bidirectional transference of adipose fat and blood glucose from the liver, and are a major component of human skin oils. (Wikipedia) De novo biosynthesis of triglycerides is also known as the phosphatidic acid pathway, and it is mainly associated with the liver and adipose tissue. All membrane-localized enzymes are coloured dark green in the image. First, dihydroxyacetone phosphate (or glycerone phosphate) from glycolysis is used by the cytosolic enzyme glycerol-3-phosphate dehydrogenase [NAD(+)] to synthesize sn-glycerol 3-phosphate. Second, the mitochondrial outer membrane enzyme glycerol-3-phosphate acyltransferase esterifies an acyl-group to the sn-1 position of sn-glycerol 3-phosphate to form 1-acyl-sn-glycerol 3-phosphate (lysophosphatidic acid or LPA). The next three steps are localized to the endoplasmic reticulum membrane. The enzyme 1-acyl-sn-glycerol-3-phosphate acyltransferase converts LPA into phosphatidic acid (1,2-diacyl-sn-glycerol 3-phosphate) by esterifying an acyl-group to the sn-2 position of the glycerol backbone. Next, magnesium-dependent phosphatidate phosphatase catalyzes the conversion of phosphatidic acid into diacylglycerol. Last, the enzyme diacylglycerol O-acyltransferase synthesizes triacylglycerol from diacylglycerol and a fatty acyl-CoA.

## Proteins
Glycerol-3-phosphate acyltransferase 1, mitochondrial (GPAM, Q9HCL2); Glycerol-3-phosphate dehydrogenase [NAD(+)], cytoplasmic (GPD1, P21695); 1-acyl-sn-glycerol-3-phosphate acyltransferase alpha (AGPAT1, Q99943); Diacylglycerol O-acyltransferase 1 (DGAT1, O75907); Phosphatidate phosphatase LPIN1 (LPIN1, Q14693)

## Metabolites
Coenzyme A; DG(20:3(8Z,11Z,14Z)/22:6(4Z,7Z,10Z,13Z,16Z,19Z)/0:0); Dihomo-gamma-Linolenoyl-CoA; Dihydroxyacetone phosphate; Docosahexaenoyl-CoA; Glycerol 3-phosphate; Hydrogen Ion; LPA(20:3(8Z,11Z,14Z)/0:0); NAD; NADH; PA(20:3(8Z,11Z,14Z)/22:6(4Z,7Z,10Z,13Z,16Z,19Z)); Phosphate; Stearidonoyl-CoA; TG(20:3(8Z,11Z,14Z)/22:6(4Z,7Z,10Z,13Z,16Z,19Z)/18:4(6Z,9Z,12Z,15Z)); Water

## Steps
1. NADH + Dihydroxyacetone phosphate + Hydrogen Ion => NAD + Glycerol 3-phosphate; enzyme: Glycerol-3-phosphate dehydrogenase [NAD(+)], cytoplasmic (GPD1)
2. Dihomo-gamma-Linolenoyl-CoA + Glycerol 3-phosphate => Coenzyme A + LPA(20:3(8Z,11Z,14Z)/0:0); enzyme: Glycerol-3-phosphate acyltransferase 1, mitochondrial (GPAM)
3. Docosahexaenoyl-CoA + LPA(20:3(8Z,11Z,14Z)/0:0) => Coenzyme A + PA(20:3(8Z,11Z,14Z)/22:6(4Z,7Z,10Z,13Z,16Z,19Z)); enzyme: 1-acyl-sn-glycerol-3-phosphate acyltransferase alpha (AGPAT1)
4. Water + PA(20:3(8Z,11Z,14Z)/22:6(4Z,7Z,10Z,13Z,16Z,19Z)) => DG(20:3(8Z,11Z,14Z)/22:6(4Z,7Z,10Z,13Z,16Z,19Z)/0:0) + Phosphate; enzyme: Phosphatidate phosphatase LPIN1 (LPIN1)
5. DG(20:3(8Z,11Z,14Z)/22:6(4Z,7Z,10Z,13Z,16Z,19Z)/0:0) + Stearidonoyl-CoA => Coenzyme A + TG(20:3(8Z,11Z,14Z)/22:6(4Z,7Z,10Z,13Z,16Z,19Z)/18:4(6Z,9Z,12Z,15Z)); enzyme: Diacylglycerol O-acyltransferase 1 (DGAT1)

## Linked pathways
Glycolysis via Dihydroxyacetone phosphate

## References
PMID 18238778, PMID 21873652, PMID 16214399, PMID 8944226, PMID 24549054, PMID 7772607, PMID 14702039, PMID 17974005

Pathway: De Novo Triacylglycerol Biosynthesis TG(20:3(8Z,11Z,14Z)/22:6(4Z,7Z,10Z,13Z,16Z,19Z)/18:4(6Z,9Z,12Z,15Z)) (SMP0035231, PW036133)